One subsystem of Clostridium sp. SS2/1 (cgj-tang/MAMBO_MCMC_run), a genome-scale metabolic model of Clostridium sp. SS2/1: 15 reactions and 4 genes.
The model file names no subsystems; reactions are grouped by the subsystem or pathway that their identifiers have in BiGG, VMH, KEGG or MetaCyc, so a group may be only a fragment of its pathway.

1. Hydrolysis of L-alanyl-L-aspartate, EC 3.4.11.23
   L-alanyl-L-aspartate + H2O <=> L-alanine + L-aspartate(1-)  (cytosol)
   Genes: 0000000.0.peg.147 or 0000000.0.peg.2095 or 0000000.0.peg.2299 or 0000000.0.peg.838

2. Hydrolysis of L-alanyl-L-glutamine, EC 3.4.11.23
   L-alanyl-L-glutamine + H2O <=> L-alanine + L-glutamine  (cytosol)
   Genes: 0000000.0.peg.147 or 0000000.0.peg.2095 or 0000000.0.peg.2299 or 0000000.0.peg.838

3. Hydrolysis of L-alanyl-L-glutamate, EC 3.4.11.23
   L-alanyl-L-glutamate + H2O <=> L-alanine + L-glutamate(1-)  (cytosol)
   Genes: 0000000.0.peg.147 or 0000000.0.peg.2095 or 0000000.0.peg.2299 or 0000000.0.peg.838

4. Hydrolysis of L-alanylglycine, EC 3.4.11.23
   L-alanylglycine + H2O <=> L-alanine + Glycine  (cytosol)
   Genes: 0000000.0.peg.147 or 0000000.0.peg.2095 or 0000000.0.peg.2299 or 0000000.0.peg.838

5. Hydrolysis of L-alanyl-L-histidine, EC 3.4.11.23
   L-alanyl-L-histidine + H2O <=> L-alanine + L-histidine  (cytosol)
   Genes: 0000000.0.peg.147 or 0000000.0.peg.2095 or 0000000.0.peg.2299 or 0000000.0.peg.838

6. Hydrolysis of L-alanyl-L-leucine, EC 3.4.11.23
   L-alanyl-L-leucine + H2O <=> L-alanine + L-leucine  (cytosol)
   Genes: 0000000.0.peg.147 or 0000000.0.peg.2095 or 0000000.0.peg.2299 or 0000000.0.peg.838

7. Hydrolysis of L-alanyl-L-threonine, EC 3.4.11.23
   L-alanyl-L-threonine + H2O <=> L-alanine + L-threonine  (cytosol)
   Genes: 0000000.0.peg.147 or 0000000.0.peg.2095 or 0000000.0.peg.2299 or 0000000.0.peg.838

8. Hydrolysis of L-methionyl-L-alanine, EC 3.4.11.23
   H2O + L-methionyl-L-alanine <=> L-alanine + L-methionine  (cytosol)
   Genes: 0000000.0.peg.147 or 0000000.0.peg.2095 or 0000000.0.peg.2299 or 0000000.0.peg.838

9. Hydrolysis of Glycyl-L-methionine, EC 3.4.11.23
   Glycyl-L-methionine + H2O <=> Glycine + L-methionine  (cytosol)
   Genes: 0000000.0.peg.147 or 0000000.0.peg.2095 or 0000000.0.peg.2299 or 0000000.0.peg.838

10. Hydrolysis of Glycyl-L-asparagine, EC 3.4.11.23
   Glycyl-L-asparagine + H2O <=> L-asparagine + Glycine  (cytosol)
   Genes: 0000000.0.peg.147 or 0000000.0.peg.2095 or 0000000.0.peg.2299 or 0000000.0.peg.838

11. Hydrolysis of Glycyl-L-aspartate, EC 3.4.11.23
   Glycyl-L-aspartate + H2O <=> L-aspartate(1-) + Glycine  (cytosol)
   Genes: 0000000.0.peg.147 or 0000000.0.peg.2095 or 0000000.0.peg.2299 or 0000000.0.peg.838

12. Hydrolysis of Glycyl-L-glutamine, EC 3.4.11.23
   Glycyl-L-glutamine + H2O <=> L-glutamine + Glycine  (cytosol)
   Genes: 0000000.0.peg.147 or 0000000.0.peg.2095 or 0000000.0.peg.2299 or 0000000.0.peg.838

13. Hydrolysis of Glycyl-L-glutamate, EC 3.4.11.23
   Glycyl-L-glutamate + H2O <=> L-glutamate(1-) + Glycine  (cytosol)
   Genes: 0000000.0.peg.147 or 0000000.0.peg.2095 or 0000000.0.peg.2299 or 0000000.0.peg.838

14. Hydrolysis of Glycyl-L-tyrosine, EC 3.4.11.23
   Glycyl-L-tyrosine + H2O <=> Glycine + L-tyrosine  (cytosol)
   Genes: 0000000.0.peg.147 or 0000000.0.peg.2095 or 0000000.0.peg.2299 or 0000000.0.peg.838

15. Gly-Cys aminopeptidase
   Gly-Cys + H2O => L-cysteine + Glycine  (cytosol)
   Genes: 0000000.0.peg.147 or 0000000.0.peg.2095 or 0000000.0.peg.2299 or 0000000.0.peg.838

Subsystem: Peptide metabolism